One subsystem of MEint4252 (celawson87/reverseEcology), a genome-scale metabolic model of an organism or community that the file does not name: 6 reactions and 6 genes.
The model file names no subsystems; reactions are grouped by the subsystem or pathway that their identifiers have in BiGG, VMH, KEGG or MetaCyc, so a group may be only a fragment of its pathway.

- D-Glucosamine1-phosphate + Acetyl-CoA -> CoA + H+ + N-Acetyl-D-glucosamine1-phosphate in the cytosol. Acetyl-CoA:D-glucosamine-1-phosphate N-acetyltransferase (EC 2.3.1.157), encoded by MEint4252_CDS_1674 and MEint4252_CDS_1674.
- UTP + N-Acetyl-D-glucosamine1-phosphate <-> UDP-N-acetylglucosamine + PPi in the cytosol. UTP:N-acetyl-alpha-D-glucosamine-1-phosphate uridylyltransferase (EC 2.7.7.23), encoded by MEint4252_CDS_1674 and MEint4252_CDS_1674.
- UDP-N-acetylglucosamine + Phosphoenolpyruvate <-> UDP-N-acetylglucosamine enolpyruvate + Phosphate + H+ in the cytosol. Phosphoenolpyruvate:UDP-N-acetyl-D-glucosamine (EC 2.5.1.7), encoded by MEint4252_CDS_1966.
- UDP-MurNAc + NADP <-> H+ + UDP-N-acetylglucosamine enolpyruvate + NADPH in the cytosol. UDP-N-acetylmuramate:NADP+ oxidoreductase (EC 1.1.1.158, 1.3.1.98), encoded by MEint4252_CDS_1349.
- UDP-N-acetylglucosamine <-> UDP-N-acetyl-D-galactosamine in the cytosol. UDP-N-acetyl-D-glucosamine 4-epimerase (EC 5.1.3.2, 5.1.3.7), encoded by MEint4252_CDS_1848 or MEint4252_CDS_1224.
- D-Glucosamine1-phosphate <-> D-Glucosamine phosphate in the cytosol. D-Glucosamine 1-phosphate 1,6-phosphomutase (EC 5.4.2.10), encoded by MEint4252_CDS_1236.

Genes: MEint4252_CDS_1674, MEint4252_CDS_1966, MEint4252_CDS_1848, MEint4252_CDS_1224, MEint4252_CDS_1236, MEint4252_CDS_1349

Subsystem: Amino sugar and nucleotide sugar metabolism